Cardiolipin Biosynthesis CL(i-12:0/15:0/20:0/i-21:0) (SMP0679472)

Organism: Rattus norvegicus
Category: Metabolite Pathway / Metabolic
Propagated by homology from SMP0232418

Description
Cardiolipin (CL) is an important component of the inner mitochondrial membrane where it constitutes about 20% of the total lipid composition. It is essential for the optimal function of numerous enzymes that are involved in mitochondrial energy metabolism (Wikipedia). Cardiolipin biosynthesis occurs mainly in the mitochondria, but there also exists an alternative synthesis route for CDP-diacylglycerol that takes place in the endoplasmic reticulum. This second route may supplement this pathway. All membrane-localized enzymes are coloured dark green in the image. First, dihydroxyacetone phosphate (or glycerone phosphate) from glycolysis is used by the cytosolic enzyme glycerol-3-phosphate dehydrogenase [NAD(+)] to synthesize sn-glycerol 3-phosphate. Second, the mitochondrial outer membrane enzyme glycerol-3-phosphate acyltransferase esterifies an acyl-group to the sn-1 position of sn-glycerol 3-phosphate to form 1-acyl-sn-glycerol 3-phosphate (lysophosphatidic acid or LPA). Third, the enzyme 1-acyl-sn-glycerol-3-phosphate acyltransferase converts LPA into phosphatidic acid (PA or 1,2-diacyl-sn-glycerol 3-phosphate) by esterifying an acyl-group to the sn-2 position of the glycerol backbone. PA is then transferred to the inner mitochondrial membrane to continue cardiolipin synthesis. Fourth, magnesium-dependent phosphatidate cytidylyltransferase catalyzes the conversion of PA into CDP-diacylglycerol. Fifth, CDP-diacylglycerol--glycerol-3-phosphate 3-phosphatidyltransferase synthesizes phosphatidylglycerophosphate (PGP). Sixth, phosphatidylglycerophosphatase and protein-tyrosine phosphatase dephosphorylates PGP to form phosphatidylglycerol (PG). Last, cardiolipin synthase catalyzes the synthesis of cardiolipin by transferring a phosphatidyl group from a second CDP-diacylglycerol to PG. It requires a divalent metal cation cofactor.

References
PMID 15057822, PMID 22673903, PMID 15489334, PMID 15632090